pcSecYeast_NG (edkerk/pcSecYeastSpecies): Reactions with no subsystem (part 79 of 121)
Organism: Saccharomyces cerevisiae S288C
21536 reactions and 874 genes.

17765. YOR067C_Post_translation_PSTA_sec_RAC_complex
   YOR067C_peptide => YOR067C_translocate_1  (cytoplasm)

17766. YOR067C_Post_translation_PSTA_sec_Ssa1_Ydj1_Snl1_complex
   H2O + ATP + YOR067C_translocate_1 => H+ + phosphate + ADP + YOR067C_translocate_2  (cytoplasm)

17767. YOR067C_Post_translation_PSTA_sec_SEC61SEC63C_complex
   YOR067C_translocate_2 => YOR067C_translocate_3  (cytoplasm)

17768. YOR071C_Post_translation_PSTA_sec_RAC_complex
   YOR071C_peptide => YOR071C_translocate_1  (cytoplasm)

17769. YOR071C_Post_translation_PSTA_sec_Ssa1_Ydj1_Snl1_complex
   H2O + ATP + YOR071C_translocate_1 => H+ + phosphate + ADP + YOR071C_translocate_2  (cytoplasm)

17770. YOR071C_Post_translation_PSTA_sec_SEC61SEC63C_complex
   YOR071C_translocate_2 => YOR071C_translocate_3  (cytoplasm)

17771. YOR081C_Post_translation_PSTA_sec_RAC_complex
   YOR081C_peptide => YOR081C_translocate_1  (cytoplasm)

17772. YOR081C_Post_translation_PSTA_sec_Ssa1_Ydj1_Snl1_complex
   H2O + ATP + YOR081C_translocate_1 => H+ + phosphate + ADP + YOR081C_translocate_2  (cytoplasm)

17773. YOR081C_Post_translation_PSTA_sec_SEC61SEC63C_complex
   YOR081C_translocate_2 => YOR081C_translocate_3  (cytoplasm)

17774. YOR081C_ERNG_NG_OSTC_complex ER N-glycosylation
   10 Glucose(3)Mannose(9)GlucoseNAc(2)-PP-dolichol + YOR081C => 10 dolichyl phosphate + YOR081C_G3M9  (endoplasmic reticulum)

17775. YOR081C_ERNG_FLI_NG_Cwh41p_complex ER Glycan trimming I
   10 H2O + YOR081C_G3M9 => 10 D-glucose + YOR081C_G2M9  (endoplasmic reticulum)

17776. YOR081C_ERNG_FLII_NG_Rot2p_complex ER Glycan trimming II
   10 H2O + YOR081C_G2M9 => 10 D-glucose + YOR081C_G1M9  (endoplasmic reticulum)

17777. YOR081C_ERNG_FLIII_NG_Rot2p_complex ER Glycan trimming III
   10 H2O + YOR081C_G1M9 => 10 D-glucose + YOR081C_M9  (endoplasmic reticulum)

17778. YOR081C_ERNG_FLIV_NG_Mns1p_complex ER demanosylation I
   10 H2O + YOR081C_M9 => 10 D-mannose + YOR081C_M8  (endoplasmic reticulum)

17779. YOR081C_M8_COPII_TransM_ERGL1B_sec_Sec12p_Sar1p_Sec23p_Sec24p_Bet1p_Bos1p_complex Pre budding complex forming for soluble proteins
   H2O + GTP + YOR081C_M8 => H+ + phosphate + GDP + YOR081C_M8_COP_coated  (endoplasmic reticulum)

17780. YOR081C M9 ERAD misfold sec Kar2p complex
   19 H2O + 19 ATP + YOR081C_M9 => 19 H+ + 19 phosphate + 19 ADP + YOR081C_M9_misf  (endoplasmic reticulum)

17781. YOR081C M9 ERAD2B
   YOR081C_M9_misf => YOR081C_M9_misf_G1  (endoplasmic reticulum)

17782. YOR081C_M9_ER demanosylation_s_ERAD3A_sec_Mns1p_complex
   10 H2O + YOR081C_M9_misf_G1 => 10 D-mannose + YOR081C_M9_misf_G2  (endoplasmic reticulum)

17783. YOR081C_M9_ERNG_FL_NG_Htm1p_Pdi1P complex ER demanosylation
   10 H2O + YOR081C_M9_misf_G2 => 10 D-mannose + YOR081C_M9_misf_G3  (endoplasmic reticulum)

17784. YOR081C M9 GPImisfoldII
   YOR081C_M9_misf_G3 => YOR081C_M9_misf_G4  (endoplasmic reticulum)

17785. YOR081C_M9_Survaliancecplx formation of misfoled protein_Yos9p_Hrd3p_Hrd1p_Usa1p_Der1p
   YOR081C_M9_misf_G4 => YOR081C_M9_misf_G5  (endoplasmic reticulum)

17786. YOR081C M9 cycle accumulation
   YOR081C_M9_misf => YOR081C_M9_misf2  (endoplasmic reticulum)

17787. YOR081C M9 cycle accumulation sec acc kar2p complex
   190 H2O + 190 ATP + YOR081C_M9_misf2 => 190 H+ + 190 phosphate + 190 ADP + YOR081C_M9_misfolding_acc  (endoplasmic reticulum)

17788. YOR099W signal peptide recognition
   YOR099W_peptide => YOR099W_translocate_1  (cytoplasm)

17789. YOR099W signal peptide recognition
   YOR099W_translocate_1 => YOR099W_translocate_2  (cytoplasm)

17790. Biding of YOR099W-SRPC-SRC to the translocator SEC61C SRCPC and SRC dissociation
   2 H2O + 2 GTP + YOR099W_translocate_2 => H+ + 2 phosphate + 2 GDP + YOR099W_translocate_3  (cytoplasm)

17791. Biding of YOR099W-SRPC-SRC to the translocator SEC61C alternative SRCPC and SRC dissociation
   2 H2O + 2 GTP + YOR099W_translocate_2 => H+ + 2 phosphate + 2 GDP + YOR099W_translocate_3  (cytoplasm)

17792. YOR099W_ERNG_NG_OSTC_complex ER N-glycosylation
   Glucose(3)Mannose(9)GlucoseNAc(2)-PP-dolichol + YOR099W => dolichyl phosphate + YOR099W_G3M9  (endoplasmic reticulum)

17793. YOR099W_ERNG_FLI_NG_Cwh41p_complex ER Glycan trimming I
   H2O + YOR099W_G3M9 => D-glucose + YOR099W_G2M9  (endoplasmic reticulum)

17794. YOR099W_ERNG_FLII_NG_Rot2p_complex ER Glycan trimming II
   H2O + YOR099W_G2M9 => D-glucose + YOR099W_G1M9  (endoplasmic reticulum)

17795. YOR099W_ERNG_FLIII_NG_Rot2p_complex ER Glycan trimming III
   H2O + YOR099W_G1M9 => D-glucose + YOR099W_M9  (endoplasmic reticulum)

17796. YOR099W_ERNG_FLIV_NG_Mns1p_complex ER demanosylation I
   H2O + YOR099W_M9 => D-mannose + YOR099W_M8  (endoplasmic reticulum)

17797. YOR099W_M8_COPII_TransM_ERGL1B_sec_Sec12p_Sar1p_Sec23p_Sec24p_Bet1p_Bos1p_complex Pre budding complex forming for soluble proteins
   H2O + GTP + YOR099W_M8 => H+ + phosphate + GDP + YOR099W_M8_COP_coated  (endoplasmic reticulum)

17798. YOR099W M9 ERAD misfold sec Kar2p complex
   10 H2O + 10 ATP + YOR099W_M9 => 10 H+ + 10 phosphate + 10 ADP + YOR099W_M9_misf  (endoplasmic reticulum)

17799. YOR099W M9 ERAD2B
   YOR099W_M9_misf => YOR099W_M9_misf_G1  (endoplasmic reticulum)

17800. YOR099W_M9_ER demanosylation_s_ERAD3A_sec_Mns1p_complex
   H2O + YOR099W_M9_misf_G1 => D-mannose + YOR099W_M9_misf_G2  (endoplasmic reticulum)

17801. YOR099W_M9_ERNG_FL_NG_Htm1p_Pdi1P complex ER demanosylation
   H2O + YOR099W_M9_misf_G2 => D-mannose + YOR099W_M9_misf_G3  (endoplasmic reticulum)

17802. YOR099W M9 GPImisfoldII
   YOR099W_M9_misf_G3 => YOR099W_M9_misf_G4  (endoplasmic reticulum)

17803. YOR099W_M9_Survaliancecplx formation of misfoled protein_Yos9p_Hrd3p_Hrd1p_Usa1p_Der1p
   YOR099W_M9_misf_G4 => YOR099W_M9_misf_G5  (endoplasmic reticulum)

17804. YOR099W M9 cycle accumulation
   YOR099W_M9_misf => YOR099W_M9_misf2  (endoplasmic reticulum)

17805. YOR099W M9 cycle accumulation sec acc kar2p complex
   100 H2O + 100 ATP + YOR099W_M9_misf2 => 100 H+ + 100 phosphate + 100 ADP + YOR099W_M9_misfolding_acc  (endoplasmic reticulum)

17806. YOR109W folding into c
   YOR109W_peptide => YOR109W_folding  (cytoplasm)

17807. YOR109W Misfolding
   YOR109W_folding => YOR109W_misfolding  (cytoplasm)

17808. YOR109W Misfolding
   YOR109W_misfolding => YOR109W_subunit  (cytoplasm)

17809. r_YOR109W_subunit_degradation
   1439 H2O + 1439 ATP + YOR109W_subunit => 1439 H+ + 1439 phosphate + 67 L-glutamate + 18 L-methionine + 60 L-alanine + 44 L-glutamine + 1439 ADP + 66 L-aspartate + 55 L-glycine + 47 L-arginine + 53 L-asparagine + 121 L-serine + 9 L-cysteine + 21 L-histidine + 65 L-isoleucine + 57 L-proline + 70 L-threonine + 10 L-tryptophan + 42 L-tyrosine + 106 L-leucine + 83 L-lysine + 56 L-phenylalanine + 58 L-valine  (cytoplasm)

17810. YOR120W folding into c
   YOR120W_peptide => YOR120W_folding  (cytoplasm)

17811. YOR120W Misfolding
   YOR120W_folding => YOR120W_misfolding  (cytoplasm)

17812. YOR120W Misfolding
   YOR120W_misfolding => YOR120W_subunit  (cytoplasm)

17813. r_YOR120W_subunit_degradation
   405 H2O + 405 ATP + YOR120W_subunit => 405 H+ + 405 phosphate + 19 L-glutamate + 4 L-methionine + 20 L-alanine + 13 L-glutamine + 405 ADP + 18 L-aspartate + 16 L-glycine + 10 L-arginine + 19 L-asparagine + 18 L-serine + 2 L-cysteine + 9 L-histidine + 22 L-isoleucine + 19 L-proline + 19 L-threonine + 7 L-tryptophan + 8 L-tyrosine + 30 L-leucine + 28 L-lysine + 8 L-phenylalanine + 24 L-valine  (cytoplasm)

17814. YOR126C folding into c
   YOR126C_peptide => YOR126C_folding  (cytoplasm)

17815. YOR126C Misfolding
   YOR126C_folding => YOR126C_misfolding  (cytoplasm)

17816. YOR126C Misfolding
   YOR126C_misfolding => YOR126C_subunit  (cytoplasm)

17817. r_YOR126C_subunit_degradation
   309 H2O + 309 ATP + YOR126C_subunit => 309 H+ + 309 phosphate + 18 L-glutamate + 8 L-methionine + 17 L-alanine + 10 L-glutamine + 309 ADP + 16 L-aspartate + 16 L-glycine + 9 L-arginine + 11 L-asparagine + 12 L-serine + L-cysteine + 5 L-histidine + 18 L-isoleucine + 10 L-proline + 8 L-threonine + 4 L-tryptophan + 11 L-tyrosine + 23 L-leucine + 19 L-lysine + 14 L-phenylalanine + 9 L-valine  (cytoplasm)

17818. YOR128C folding into c
   YOR128C_peptide => YOR128C_folding  (cytoplasm)

17819. YOR128C Misfolding
   YOR128C_folding => YOR128C_misfolding  (cytoplasm)

17820. YOR128C Misfolding
   YOR128C_misfolding => YOR128C_subunit  (cytoplasm)

17821. r_YOR128C_subunit_degradation
   742 H2O + 742 ATP + YOR128C_subunit => 742 H+ + 742 phosphate + 37 L-glutamate + 17 L-methionine + 48 L-alanine + 15 L-glutamine + 742 ADP + 25 L-aspartate + 36 L-glycine + 22 L-arginine + 27 L-asparagine + 39 L-serine + 9 L-cysteine + 14 L-histidine + 44 L-isoleucine + 32 L-proline + 31 L-threonine + L-tryptophan + 16 L-tyrosine + 56 L-leucine + 39 L-lysine + 15 L-phenylalanine + 49 L-valine  (cytoplasm)

17822. YOR143C folding into c
   YOR143C_peptide => YOR143C_folding  (cytoplasm)

17823. YOR143C Misfolding
   YOR143C_folding => YOR143C_misfolding  (cytoplasm)

17824. YOR143C Misfolding
   YOR143C_misfolding => YOR143C_subunit  (cytoplasm)

17825. r_YOR143C_subunit_degradation
   414 H2O + 414 ATP + YOR143C_subunit => 414 H+ + 414 phosphate + 18 L-glutamate + 5 L-methionine + 6 L-alanine + 7 L-glutamine + 414 ADP + 23 L-aspartate + 16 L-glycine + 12 L-arginine + 24 L-asparagine + 20 L-serine + 8 L-cysteine + 6 L-histidine + 32 L-isoleucine + 11 L-proline + 24 L-threonine + 3 L-tryptophan + 14 L-tyrosine + 38 L-leucine + 25 L-lysine + 13 L-phenylalanine + 15 L-valine  (cytoplasm)

17826. YOR149C signal peptide recognition
   YOR149C_peptide => YOR149C_translocate_1  (cytoplasm)

17827. YOR149C signal peptide recognition
   YOR149C_translocate_1 => YOR149C_translocate_2  (cytoplasm)

17828. Biding of YOR149C-SRPC-SRC to the translocator SEC61C SRCPC and SRC dissociation
   2 H2O + 2 GTP + YOR149C_translocate_2 => H+ + 2 phosphate + 2 GDP + YOR149C_translocate_3  (cytoplasm)

17829. Biding of YOR149C-SRPC-SRC to the translocator SEC61C alternative SRCPC and SRC dissociation
   2 H2O + 2 GTP + YOR149C_translocate_2 => H+ + 2 phosphate + 2 GDP + YOR149C_translocate_3  (cytoplasm)

17830. YOR155C folding into c
   YOR155C_peptide => YOR155C_folding  (cytoplasm)

17831. YOR155C Misfolding
   YOR155C_folding => YOR155C_misfolding  (cytoplasm)

17832. YOR155C Misfolding
   YOR155C_misfolding => YOR155C_subunit  (cytoplasm)

17833. r_YOR155C_subunit_degradation
   585 H2O + 585 ATP + YOR155C_subunit => 585 H+ + 585 phosphate + 34 L-glutamate + 6 L-methionine + 24 L-alanine + 21 L-glutamine + 585 ADP + 33 L-aspartate + 28 L-glycine + 31 L-arginine + 19 L-asparagine + 34 L-serine + 4 L-cysteine + 10 L-histidine + 29 L-isoleucine + 18 L-proline + 20 L-threonine + 6 L-tryptophan + 15 L-tyrosine + 49 L-leucine + 21 L-lysine + 21 L-phenylalanine + 28 L-valine  (cytoplasm)

17834. YOR161C_Post_translation_PSTA_sec_RAC_complex
   YOR161C_peptide => YOR161C_translocate_1  (cytoplasm)

17835. YOR161C_Post_translation_PSTA_sec_Ssa1_Ydj1_Snl1_complex
   H2O + ATP + YOR161C_translocate_1 => H+ + phosphate + ADP + YOR161C_translocate_2  (cytoplasm)

17836. YOR161C_Post_translation_PSTA_sec_SEC61SEC63C_complex
   YOR161C_translocate_2 => YOR161C_translocate_3  (cytoplasm)

17837. YOR161C_ERNG_NG_OSTC_complex ER N-glycosylation
   Glucose(3)Mannose(9)GlucoseNAc(2)-PP-dolichol + YOR161C => dolichyl phosphate + YOR161C_G3M9  (endoplasmic reticulum)

17838. YOR161C_ERNG_FLI_NG_Cwh41p_complex ER Glycan trimming I
   H2O + YOR161C_G3M9 => D-glucose + YOR161C_G2M9  (endoplasmic reticulum)

17839. YOR161C_ERNG_FLII_NG_Rot2p_complex ER Glycan trimming II
   H2O + YOR161C_G2M9 => D-glucose + YOR161C_G1M9  (endoplasmic reticulum)

17840. YOR161C_ERNG_FLIII_NG_Rot2p_complex ER Glycan trimming III
   H2O + YOR161C_G1M9 => D-glucose + YOR161C_M9  (endoplasmic reticulum)

17841. YOR161C_ERNG_FLIV_NG_Mns1p_complex ER demanosylation I
   H2O + YOR161C_M9 => D-mannose + YOR161C_M8  (endoplasmic reticulum)

17842. YOR161C_M8_COPII_TransM_ERGL1B_sec_Sec12p_Sar1p_Sec23p_Sec24p_Bet1p_Bos1p_complex Pre budding complex forming for soluble proteins
   H2O + GTP + YOR161C_M8 => H+ + phosphate + GDP + YOR161C_M8_COP_coated  (endoplasmic reticulum)

17843. YOR161C M9 ERAD misfold sec Kar2p complex
   14 H2O + 14 ATP + YOR161C_M9 => 14 H+ + 14 phosphate + 14 ADP + YOR161C_M9_misf  (endoplasmic reticulum)

17844. YOR161C M9 ERAD2B
   YOR161C_M9_misf => YOR161C_M9_misf_G1  (endoplasmic reticulum)

17845. YOR161C_M9_ER demanosylation_s_ERAD3A_sec_Mns1p_complex
   H2O + YOR161C_M9_misf_G1 => D-mannose + YOR161C_M9_misf_G2  (endoplasmic reticulum)

17846. YOR161C_M9_ERNG_FL_NG_Htm1p_Pdi1P complex ER demanosylation
   H2O + YOR161C_M9_misf_G2 => D-mannose + YOR161C_M9_misf_G3  (endoplasmic reticulum)

17847. YOR161C M9 GPImisfoldII
   YOR161C_M9_misf_G3 => YOR161C_M9_misf_G4  (endoplasmic reticulum)

17848. YOR161C_M9_Survaliancecplx formation of misfoled protein_Yos9p_Hrd3p_Hrd1p_Usa1p_Der1p
   YOR161C_M9_misf_G4 => YOR161C_M9_misf_G5  (endoplasmic reticulum)

17849. YOR161C M9 cycle accumulation
   YOR161C_M9_misf => YOR161C_M9_misf2  (endoplasmic reticulum)

17850. YOR161C M9 cycle accumulation sec acc kar2p complex
   140 H2O + 140 ATP + YOR161C_M9_misf2 => 140 H+ + 140 phosphate + 140 ADP + YOR161C_M9_misfolding_acc  (endoplasmic reticulum)

17851. YOR163W folding into c
   YOR163W_peptide => YOR163W_folding  (cytoplasm)

17852. YOR163W Misfolding
   YOR163W_folding => YOR163W_misfolding  (cytoplasm)

17853. YOR163W Misfolding
   YOR163W_misfolding => YOR163W_subunit  (cytoplasm)

17854. r_YOR163W_subunit_degradation
   244 H2O + 244 ATP + YOR163W_subunit => 244 H+ + 244 phosphate + 20 L-glutamate + 4 L-methionine + 13 L-alanine + 5 L-glutamine + 244 ADP + 11 L-aspartate + 10 L-glycine + 13 L-arginine + 9 L-asparagine + 8 L-serine + 4 L-cysteine + 6 L-histidine + 10 L-isoleucine + 11 L-proline + 11 L-threonine + 3 L-tryptophan + 5 L-tyrosine + 12 L-leucine + 20 L-lysine + 4 L-phenylalanine + 10 L-valine  (cytoplasm)

17855. YOR168W folding into c
   YOR168W_peptide => YOR168W_folding  (cytoplasm)

17856. YOR168W Misfolding
   YOR168W_folding => YOR168W_misfolding  (cytoplasm)

17857. YOR168W Misfolding
   YOR168W_misfolding => YOR168W_subunit  (cytoplasm)

17858. r_YOR168W_subunit_degradation
   1051 H2O + 1051 ATP + YOR168W_subunit => 1051 H+ + 1051 phosphate + 69 L-glutamate + 16 L-methionine + 30 L-alanine + 22 L-glutamine + 1051 ADP + 47 L-aspartate + 44 L-glycine + 45 L-arginine + 43 L-asparagine + 58 L-serine + 8 L-cysteine + 16 L-histidine + 42 L-isoleucine + 42 L-proline + 48 L-threonine + 10 L-tryptophan + 35 L-tyrosine + 58 L-leucine + 78 L-lysine + 36 L-phenylalanine + 63 L-valine  (cytoplasm)

17859. YOR171C_Post_translation_PSTA_sec_RAC_complex
   YOR171C_peptide => YOR171C_translocate_1  (cytoplasm)

17860. YOR171C_Post_translation_PSTA_sec_Ssa1_Ydj1_Snl1_complex
   H2O + ATP + YOR171C_translocate_1 => H+ + phosphate + ADP + YOR171C_translocate_2  (cytoplasm)

17861. YOR171C_Post_translation_PSTA_sec_SEC61SEC63C_complex
   YOR171C_translocate_2 => YOR171C_translocate_3  (cytoplasm)

17862. YOR175C_Post_translation_PSTA_sec_RAC_complex
   YOR175C_peptide => YOR175C_translocate_1  (cytoplasm)

17863. YOR175C_Post_translation_PSTA_sec_Ssa1_Ydj1_Snl1_complex
   H2O + ATP + YOR175C_translocate_1 => H+ + phosphate + ADP + YOR175C_translocate_2  (cytoplasm)

17864. YOR175C_Post_translation_PSTA_sec_SEC61SEC63C_complex
   YOR175C_translocate_2 => YOR175C_translocate_3  (cytoplasm)

17865. YOR180C folding into c
   YOR180C_peptide => YOR180C_folding  (cytoplasm)

17866. YOR180C Misfolding
   YOR180C_folding => YOR180C_misfolding  (cytoplasm)

17867. YOR180C Misfolding
   YOR180C_misfolding => YOR180C_subunit  (cytoplasm)

17868. r_YOR180C_subunit_degradation
   352 H2O + 352 ATP + YOR180C_subunit => 352 H+ + 352 phosphate + 14 L-glutamate + 6 L-methionine + 15 L-alanine + 10 L-glutamine + 352 ADP + 9 L-aspartate + 16 L-glycine + 4 L-arginine + 18 L-asparagine + 25 L-serine + 4 L-cysteine + 7 L-histidine + 18 L-isoleucine + 9 L-proline + 14 L-threonine + L-tryptophan + 6 L-tyrosine + 33 L-leucine + 23 L-lysine + 19 L-phenylalanine + 21 L-valine  (cytoplasm)

17869. YOR184W folding into c
   YOR184W_peptide => YOR184W_folding  (cytoplasm)

17870. YOR184W Misfolding
   YOR184W_folding => YOR184W_misfolding  (cytoplasm)

17871. YOR184W Misfolding
   YOR184W_misfolding => YOR184W_subunit  (cytoplasm)

17872. r_YOR184W_subunit_degradation
   513 H2O + 513 ATP + YOR184W_subunit => 513 H+ + 513 phosphate + 27 L-glutamate + 6 L-methionine + 35 L-alanine + 13 L-glutamine + 513 ADP + 22 L-aspartate + 30 L-glycine + 8 L-arginine + 22 L-asparagine + 24 L-serine + 3 L-cysteine + 12 L-histidine + 29 L-isoleucine + 17 L-proline + 16 L-threonine + 3 L-tryptophan + 13 L-tyrosine + 35 L-leucine + 35 L-lysine + 17 L-phenylalanine + 29 L-valine  (cytoplasm)

17873. YOR190W signal peptide recognition
   YOR190W_peptide => YOR190W_translocate_1  (cytoplasm)

17874. YOR190W signal peptide recognition
   YOR190W_translocate_1 => YOR190W_translocate_2  (cytoplasm)

17875. Biding of YOR190W-SRPC-SRC to the translocator SEC61C SRCPC and SRC dissociation
   2 H2O + 2 GTP + YOR190W_translocate_2 => H+ + 2 phosphate + 2 GDP + YOR190W_translocate_3  (cytoplasm)

17876. Biding of YOR190W-SRPC-SRC to the translocator SEC61C alternative SRCPC and SRC dissociation
   2 H2O + 2 GTP + YOR190W_translocate_2 => H+ + 2 phosphate + 2 GDP + YOR190W_translocate_3  (cytoplasm)

17877. YOR190W_ERNG_NG_OSTC_complex ER N-glycosylation
   Glucose(3)Mannose(9)GlucoseNAc(2)-PP-dolichol + YOR190W => dolichyl phosphate + YOR190W_G3M9  (endoplasmic reticulum)

17878. YOR190W_ERNG_FLI_NG_Cwh41p_complex ER Glycan trimming I
   H2O + YOR190W_G3M9 => D-glucose + YOR190W_G2M9  (endoplasmic reticulum)

17879. YOR190W_ERNG_FLII_NG_Rot2p_complex ER Glycan trimming II
   H2O + YOR190W_G2M9 => D-glucose + YOR190W_G1M9  (endoplasmic reticulum)

17880. YOR190W_ERNG_FLIII_NG_Rot2p_complex ER Glycan trimming III
   H2O + YOR190W_G1M9 => D-glucose + YOR190W_M9  (endoplasmic reticulum)

17881. YOR190W_ERNG_FLIV_NG_Mns1p_complex ER demanosylation I
   H2O + YOR190W_M9 => D-mannose + YOR190W_M8  (endoplasmic reticulum)

17882. YOR190W_M8_s_COPII_normal_ERGL1A_sec_Sec12p_Sar1p_Sec23p_Sec24p_Erv29p_Bet1p_Bos1p_complex Pre budding complex forming for soluble proteins
   H2O + GTP + YOR190W_M8 => H+ + phosphate + GDP + YOR190W_M8_COP_coated  (endoplasmic reticulum)

17883. YOR190W M9 ERAD misfold sec Kar2p complex
   11 H2O + 11 ATP + YOR190W_M9 => 11 H+ + 11 phosphate + 11 ADP + YOR190W_M9_misf  (endoplasmic reticulum)

17884. YOR190W M9 ERAD2B
   YOR190W_M9_misf => YOR190W_M9_misf_G1  (endoplasmic reticulum)

17885. YOR190W_M9_ER demanosylation_s_ERAD3A_sec_Mns1p_complex
   H2O + YOR190W_M9_misf_G1 => D-mannose + YOR190W_M9_misf_G2  (endoplasmic reticulum)

17886. YOR190W_M9_ERNG_FL_NG_Htm1p_Pdi1P complex ER demanosylation
   H2O + YOR190W_M9_misf_G2 => D-mannose + YOR190W_M9_misf_G3  (endoplasmic reticulum)

17887. YOR190W M9 GPImisfoldII
   YOR190W_M9_misf_G3 => YOR190W_M9_misf_G4  (endoplasmic reticulum)

17888. YOR190W_M9_Survaliancecplx formation of misfoled protein_Yos9p_Hrd3p_Hrd1p_Usa1p_Der1p
   YOR190W_M9_misf_G4 => YOR190W_M9_misf_G5  (endoplasmic reticulum)

17889. YOR190W M9 cycle accumulation
   YOR190W_M9_misf => YOR190W_M9_misf2  (endoplasmic reticulum)

17890. YOR190W M9 cycle accumulation sec acc kar2p complex
   110 H2O + 110 ATP + YOR190W_M9_misf2 => 110 H+ + 110 phosphate + 110 ADP + YOR190W_M9_misfolding_acc  (endoplasmic reticulum)

17891. YOR192C_Post_translation_PSTA_sec_RAC_complex
   YOR192C_peptide => YOR192C_translocate_1  (cytoplasm)

17892. YOR192C_Post_translation_PSTA_sec_Ssa1_Ydj1_Snl1_complex
   H2O + ATP + YOR192C_translocate_1 => H+ + phosphate + ADP + YOR192C_translocate_2  (cytoplasm)

17893. YOR192C_Post_translation_PSTA_sec_SEC61SEC63C_complex
   YOR192C_translocate_2 => YOR192C_translocate_3  (cytoplasm)

17894. YOR202W folding into c
   YOR202W_peptide => YOR202W_folding  (cytoplasm)

17895. YOR202W Misfolding
   YOR202W_folding => YOR202W_misfolding  (cytoplasm)

17896. YOR202W Misfolding
   YOR202W_misfolding => YOR202W_subunit  (cytoplasm)

17897. r_YOR202W_subunit_degradation
   286 H2O + 286 ATP + YOR202W_subunit => 286 H+ + 286 phosphate + 18 L-glutamate + 5 L-methionine + 24 L-alanine + 7 L-glutamine + 286 ADP + 11 L-aspartate + 17 L-glycine + 10 L-arginine + 6 L-asparagine + 15 L-serine + 4 L-cysteine + 12 L-histidine + 16 L-isoleucine + 7 L-proline + 11 L-threonine + L-tryptophan + L-tyrosine + 20 L-leucine + 12 L-lysine + 8 L-phenylalanine + 16 L-valine  (cytoplasm)

17898. YOR209C folding into c
   YOR209C_peptide => YOR209C_folding  (cytoplasm)

17899. YOR209C Misfolding
   YOR209C_folding => YOR209C_misfolding  (cytoplasm)

17900. YOR209C Misfolding
   YOR209C_misfolding => YOR209C_subunit  (cytoplasm)

17901. r_YOR209C_subunit_degradation
   557 H2O + 557 ATP + YOR209C_subunit => 557 H+ + 557 phosphate + 32 L-glutamate + 10 L-methionine + 25 L-alanine + 10 L-glutamine + 557 ADP + 24 L-aspartate + 24 L-glycine + 14 L-arginine + 26 L-asparagine + 34 L-serine + 2 L-cysteine + 11 L-histidine + 30 L-isoleucine + 16 L-proline + 27 L-threonine + 7 L-tryptophan + 22 L-tyrosine + 36 L-leucine + 39 L-lysine + 20 L-phenylalanine + 21 L-valine  (cytoplasm)

17902. YOR236W folding into c
   YOR236W_peptide => YOR236W_folding  (cytoplasm)

17903. YOR236W Misfolding
   YOR236W_folding => YOR236W_misfolding  (cytoplasm)

17904. YOR236W Misfolding
   YOR236W_misfolding => YOR236W_subunit  (cytoplasm)

17905. r_YOR236W_subunit_degradation
   274 H2O + 274 ATP + YOR236W_subunit => 274 H+ + 274 phosphate + 17 L-glutamate + 8 L-methionine + 9 L-alanine + 7 L-glutamine + 274 ADP + 11 L-aspartate + 12 L-glycine + 11 L-arginine + 11 L-asparagine + 13 L-serine + 3 L-cysteine + 3 L-histidine + 16 L-isoleucine + 15 L-proline + 9 L-threonine + 3 L-tryptophan + 6 L-tyrosine + 18 L-leucine + 18 L-lysine + 12 L-phenylalanine + 10 L-valine  (cytoplasm)

17906. YOR245C_Post_translation_PSTA_sec_RAC_complex
   YOR245C_peptide => YOR245C_translocate_1  (cytoplasm)

17907. YOR245C_Post_translation_PSTA_sec_Ssa1_Ydj1_Snl1_complex
   H2O + ATP + YOR245C_translocate_1 => H+ + phosphate + ADP + YOR245C_translocate_2  (cytoplasm)

17908. YOR245C_Post_translation_PSTA_sec_SEC61SEC63C_complex
   YOR245C_translocate_2 => YOR245C_translocate_3  (cytoplasm)

17909. YOR251C folding into c
   YOR251C_peptide => YOR251C_folding  (cytoplasm)

17910. YOR251C Misfolding
   YOR251C_folding => YOR251C_misfolding  (cytoplasm)

17911. YOR251C Misfolding
   YOR251C_misfolding => YOR251C_subunit  (cytoplasm)

17912. r_YOR251C_subunit_degradation
   395 H2O + 395 ATP + YOR251C_subunit => 395 H+ + 395 phosphate + 19 L-glutamate + 6 L-methionine + 18 L-alanine + 5 L-glutamine + 395 ADP + 22 L-aspartate + 17 L-glycine + 10 L-arginine + 10 L-asparagine + 26 L-serine + 4 L-cysteine + 7 L-histidine + 15 L-isoleucine + 26 L-proline + 14 L-threonine + 6 L-tryptophan + 12 L-tyrosine + 25 L-leucine + 25 L-lysine + 17 L-phenylalanine + 21 L-valine  (cytoplasm)

17913. YOR270C_Post_translation_PSTA_sec_RAC_complex
   YOR270C_peptide => YOR270C_translocate_1  (cytoplasm)

17914. YOR270C_Post_translation_PSTA_sec_Ssa1_Ydj1_Snl1_complex
   H2O + ATP + YOR270C_translocate_1 => H+ + phosphate + ADP + YOR270C_translocate_2  (cytoplasm)

17915. YOR270C_Post_translation_PSTA_sec_SEC61SEC63C_complex
   YOR270C_translocate_2 => YOR270C_translocate_3  (cytoplasm)

17916. YOR273C_Post_translation_PSTA_sec_RAC_complex
   YOR273C_peptide => YOR273C_translocate_1  (cytoplasm)

17917. YOR273C_Post_translation_PSTA_sec_Ssa1_Ydj1_Snl1_complex
   H2O + ATP + YOR273C_translocate_1 => H+ + phosphate + ADP + YOR273C_translocate_2  (cytoplasm)

17918. YOR273C_Post_translation_PSTA_sec_SEC61SEC63C_complex
   YOR273C_translocate_2 => YOR273C_translocate_3  (cytoplasm)

17919. YOR278W folding into c
   YOR278W_peptide => YOR278W_folding  (cytoplasm)

17920. YOR278W Misfolding
   YOR278W_folding => YOR278W_misfolding  (cytoplasm)

17921. YOR278W Misfolding
   YOR278W_misfolding => YOR278W_subunit  (cytoplasm)

17922. r_YOR278W_subunit_degradation
   357 H2O + 357 ATP + YOR278W_subunit => 357 H+ + 357 phosphate + 17 L-glutamate + 3 L-methionine + 12 L-alanine + 6 L-glutamine + 357 ADP + 19 L-aspartate + 13 L-glycine + 14 L-arginine + 12 L-asparagine + 21 L-serine + 3 L-cysteine + 6 L-histidine + 26 L-isoleucine + 15 L-proline + 19 L-threonine + L-tryptophan + 8 L-tyrosine + 25 L-leucine + 24 L-lysine + 10 L-phenylalanine + 22 L-valine  (cytoplasm)

17923. YOR283W folding into c
   YOR283W_peptide => YOR283W_folding  (cytoplasm)

17924. YOR283W Misfolding
   YOR283W_folding => YOR283W_misfolding  (cytoplasm)

17925. YOR283W Misfolding
   YOR283W_misfolding => YOR283W_subunit  (cytoplasm)

17926. r_YOR283W_subunit_degradation
   299 H2O + 299 ATP + YOR283W_subunit => 299 H+ + 299 phosphate + 18 L-glutamate + 5 L-methionine + 10 L-alanine + 10 L-glutamine + 299 ADP + 13 L-aspartate + 18 L-glycine + 15 L-arginine + 12 L-asparagine + 14 L-serine + 3 L-cysteine + 11 L-histidine + 15 L-isoleucine + 3 L-proline + 14 L-threonine + L-tryptophan + 8 L-tyrosine + 16 L-leucine + 17 L-lysine + 8 L-phenylalanine + 20 L-valine  (cytoplasm)

17927. YOR303W folding into c
   YOR303W_peptide => YOR303W_folding  (cytoplasm)

17928. YOR303W Misfolding
   YOR303W_folding => YOR303W_misfolding  (cytoplasm)

17929. YOR303W Misfolding
   YOR303W_misfolding => YOR303W_subunit  (cytoplasm)

17930. r_YOR303W_subunit_degradation
   534 H2O + 534 ATP + YOR303W_subunit => 534 H+ + 534 phosphate + 20 L-glutamate + 6 L-methionine + 31 L-alanine + 21 L-glutamine + 534 ADP + 18 L-aspartate + 29 L-glycine + 14 L-arginine + 22 L-asparagine + 30 L-serine + 8 L-cysteine + 12 L-histidine + 25 L-isoleucine + 23 L-proline + 26 L-threonine + 3 L-tryptophan + 18 L-tyrosine + 34 L-leucine + 23 L-lysine + 18 L-phenylalanine + 31 L-valine  (cytoplasm)

17931. YOR306C_Post_translation_PSTA_sec_RAC_complex
   YOR306C_peptide => YOR306C_translocate_1  (cytoplasm)

17932. YOR306C_Post_translation_PSTA_sec_Ssa1_Ydj1_Snl1_complex
   H2O + ATP + YOR306C_translocate_1 => H+ + phosphate + ADP + YOR306C_translocate_2  (cytoplasm)

17933. YOR306C_Post_translation_PSTA_sec_SEC61SEC63C_complex
   YOR306C_translocate_2 => YOR306C_translocate_3  (cytoplasm)

17934. YOR306C_ERNG_NG_OSTC_complex ER N-glycosylation
   3 Glucose(3)Mannose(9)GlucoseNAc(2)-PP-dolichol + YOR306C => 3 dolichyl phosphate + YOR306C_G3M9  (endoplasmic reticulum)

17935. YOR306C_ERNG_FLI_NG_Cwh41p_complex ER Glycan trimming I
   3 H2O + YOR306C_G3M9 => 3 D-glucose + YOR306C_G2M9  (endoplasmic reticulum)

17936. YOR306C_ERNG_FLII_NG_Rot2p_complex ER Glycan trimming II
   3 H2O + YOR306C_G2M9 => 3 D-glucose + YOR306C_G1M9  (endoplasmic reticulum)

17937. YOR306C_ERNG_FLIII_NG_Rot2p_complex ER Glycan trimming III
   3 H2O + YOR306C_G1M9 => 3 D-glucose + YOR306C_M9  (endoplasmic reticulum)

17938. YOR306C_ERNG_FLIV_NG_Mns1p_complex ER demanosylation I
   3 H2O + YOR306C_M9 => 3 D-mannose + YOR306C_M8  (endoplasmic reticulum)

17939. YOR306C_M8_COPII_TransM_ERGL1B_sec_Sec12p_Sar1p_Sec23p_Sec24p_Bet1p_Bos1p_complex Pre budding complex forming for soluble proteins
   H2O + GTP + YOR306C_M8 => H+ + phosphate + GDP + YOR306C_M8_COP_coated  (endoplasmic reticulum)

17940. YOR306C M9 ERAD misfold sec Kar2p complex
   13 H2O + 13 ATP + YOR306C_M9 => 13 H+ + 13 phosphate + 13 ADP + YOR306C_M9_misf  (endoplasmic reticulum)

17941. YOR306C M9 ERAD2B
   YOR306C_M9_misf => YOR306C_M9_misf_G1  (endoplasmic reticulum)

17942. YOR306C_M9_ER demanosylation_s_ERAD3A_sec_Mns1p_complex
   3 H2O + YOR306C_M9_misf_G1 => 3 D-mannose + YOR306C_M9_misf_G2  (endoplasmic reticulum)

17943. YOR306C_M9_ERNG_FL_NG_Htm1p_Pdi1P complex ER demanosylation
   3 H2O + YOR306C_M9_misf_G2 => 3 D-mannose + YOR306C_M9_misf_G3  (endoplasmic reticulum)

17944. YOR306C M9 GPImisfoldII
   YOR306C_M9_misf_G3 => YOR306C_M9_misf_G4  (endoplasmic reticulum)

17945. YOR306C_M9_Survaliancecplx formation of misfoled protein_Yos9p_Hrd3p_Hrd1p_Usa1p_Der1p
   YOR306C_M9_misf_G4 => YOR306C_M9_misf_G5  (endoplasmic reticulum)

17946. YOR306C M9 cycle accumulation
   YOR306C_M9_misf => YOR306C_M9_misf2  (endoplasmic reticulum)

17947. YOR306C M9 cycle accumulation sec acc kar2p complex
   130 H2O + 130 ATP + YOR306C_M9_misf2 => 130 H+ + 130 phosphate + 130 ADP + YOR306C_M9_misfolding_acc  (endoplasmic reticulum)

17948. YOR311C_Post_translation_PSTA_sec_RAC_complex
   YOR311C_peptide => YOR311C_translocate_1  (cytoplasm)

17949. YOR311C_Post_translation_PSTA_sec_Ssa1_Ydj1_Snl1_complex
   H2O + ATP + YOR311C_translocate_1 => H+ + phosphate + ADP + YOR311C_translocate_2  (cytoplasm)

17950. YOR311C_Post_translation_PSTA_sec_SEC61SEC63C_complex
   YOR311C_translocate_2 => YOR311C_translocate_3  (cytoplasm)

17951. YOR311C_ERNG_NG_OSTC_complex ER N-glycosylation
   3 Glucose(3)Mannose(9)GlucoseNAc(2)-PP-dolichol + YOR311C => 3 dolichyl phosphate + YOR311C_G3M9  (endoplasmic reticulum)

17952. YOR311C_ERNG_FLI_NG_Cwh41p_complex ER Glycan trimming I
   3 H2O + YOR311C_G3M9 => 3 D-glucose + YOR311C_G2M9  (endoplasmic reticulum)

17953. YOR311C_ERNG_FLII_NG_Rot2p_complex ER Glycan trimming II
   3 H2O + YOR311C_G2M9 => 3 D-glucose + YOR311C_G1M9  (endoplasmic reticulum)

17954. YOR311C_ERNG_FLIII_NG_Rot2p_complex ER Glycan trimming III
   3 H2O + YOR311C_G1M9 => 3 D-glucose + YOR311C_M9  (endoplasmic reticulum)

17955. YOR311C_ERNG_FLIV_NG_Mns1p_complex ER demanosylation I
   3 H2O + YOR311C_M9 => 3 D-mannose + YOR311C_M8  (endoplasmic reticulum)

17956. YOR311C_M8_COPII_TransM_ERGL1B_sec_Sec12p_Sar1p_Sec23p_Sec24p_Bet1p_Bos1p_complex Pre budding complex forming for soluble proteins
   H2O + GTP + YOR311C_M8 => H+ + phosphate + GDP + YOR311C_M8_COP_coated  (endoplasmic reticulum)

17957. YOR311C M9 ERAD misfold sec Kar2p complex
   7 H2O + 7 ATP + YOR311C_M9 => 7 H+ + 7 phosphate + 7 ADP + YOR311C_M9_misf  (endoplasmic reticulum)

17958. YOR311C M9 ERAD2B
   YOR311C_M9_misf => YOR311C_M9_misf_G1  (endoplasmic reticulum)

17959. YOR311C_M9_ER demanosylation_s_ERAD3A_sec_Mns1p_complex
   3 H2O + YOR311C_M9_misf_G1 => 3 D-mannose + YOR311C_M9_misf_G2  (endoplasmic reticulum)

17960. YOR311C_M9_ERNG_FL_NG_Htm1p_Pdi1P complex ER demanosylation
   3 H2O + YOR311C_M9_misf_G2 => 3 D-mannose + YOR311C_M9_misf_G3  (endoplasmic reticulum)

17961. YOR311C M9 GPImisfoldII
   YOR311C_M9_misf_G3 => YOR311C_M9_misf_G4  (endoplasmic reticulum)

17962. YOR311C M9 sec Cue1p Ubc6p Ubc7p Hrd1p Hrd3p Der1p complex
   YOR311C_M9_misf_G4 => YOR311C_M9_misf_G5  (endoplasmic reticulum)

17963. YOR311C M9 ERADM2 sec Cue1p Ubc6p Ubc7p Doa10p complex
   YOR311C_M9_misf_G4 => YOR311C_M9_misf_G5  (endoplasmic reticulum)

17964. YOR311C M9 cycle accumulation
   YOR311C_M9_misf => YOR311C_M9_misf2  (endoplasmic reticulum)

17965. YOR311C M9 cycle accumulation sec acc kar2p complex
   70 H2O + 70 ATP + YOR311C_M9_misf2 => 70 H+ + 70 phosphate + 70 ADP + YOR311C_M9_misfolding_acc  (endoplasmic reticulum)

17966. YOR317W folding into c
   YOR317W_peptide => YOR317W_folding  (cytoplasm)

17967. YOR317W Misfolding
   YOR317W_folding => YOR317W_misfolding  (cytoplasm)

17968. YOR317W Misfolding
   YOR317W_misfolding => YOR317W_subunit  (cytoplasm)

17969. r_YOR317W_subunit_degradation
   910 H2O + 910 ATP + YOR317W_subunit => 910 H+ + 910 phosphate + 43 L-glutamate + 14 L-methionine + 43 L-alanine + 24 L-glutamine + 910 ADP + 38 L-aspartate + 55 L-glycine + 20 L-arginine + 37 L-asparagine + 43 L-serine + 13 L-cysteine + 16 L-histidine + 47 L-isoleucine + 25 L-proline + 43 L-threonine + 10 L-tryptophan + 27 L-tyrosine + 63 L-leucine + 62 L-lysine + 24 L-phenylalanine + 54 L-valine  (cytoplasm)

17970. YOR321W_Post_translation_PSTA_sec_RAC_complex
   YOR321W_peptide => YOR321W_translocate_1  (cytoplasm)

17971. YOR321W_Post_translation_PSTA_sec_Ssa1_Ydj1_Snl1_complex
   H2O + ATP + YOR321W_translocate_1 => H+ + phosphate + ADP + YOR321W_translocate_2  (cytoplasm)

17972. YOR321W_Post_translation_PSTA_sec_SEC61SEC63C_complex
   YOR321W_translocate_2 => YOR321W_translocate_3  (cytoplasm)

17973. YOR321W_ERNG_NG_OSTC_complex ER N-glycosylation
   3 Glucose(3)Mannose(9)GlucoseNAc(2)-PP-dolichol + YOR321W => 3 dolichyl phosphate + YOR321W_G3M9  (endoplasmic reticulum)

17974. YOR321W_ERNG_FLI_NG_Cwh41p_complex ER Glycan trimming I
   3 H2O + YOR321W_G3M9 => 3 D-glucose + YOR321W_G2M9  (endoplasmic reticulum)

17975. YOR321W_ERNG_FLII_NG_Rot2p_complex ER Glycan trimming II
   3 H2O + YOR321W_G2M9 => 3 D-glucose + YOR321W_G1M9  (endoplasmic reticulum)

17976. YOR321W_ERNG_FLIII_NG_Rot2p_complex ER Glycan trimming III
   3 H2O + YOR321W_G1M9 => 3 D-glucose + YOR321W_M9  (endoplasmic reticulum)

17977. YOR321W_ERNG_FLIV_NG_Mns1p_complex ER demanosylation I
   3 H2O + YOR321W_M9 => 3 D-mannose + YOR321W_M8  (endoplasmic reticulum)

17978. YOR321W_M8_COPII_TransM_ERGL1B_sec_Sec12p_Sar1p_Sec23p_Sec24p_Bet1p_Bos1p_complex Pre budding complex forming for soluble proteins
   H2O + GTP + YOR321W_M8 => H+ + phosphate + GDP + YOR321W_M8_COP_coated  (endoplasmic reticulum)

17979. YOR321W M9 ERAD misfold sec Kar2p complex
   19 H2O + 19 ATP + YOR321W_M9 => 19 H+ + 19 phosphate + 19 ADP + YOR321W_M9_misf  (endoplasmic reticulum)

17980. YOR321W M9 ERAD2B
   YOR321W_M9_misf => YOR321W_M9_misf_G1  (endoplasmic reticulum)

17981. YOR321W_M9_ER demanosylation_s_ERAD3A_sec_Mns1p_complex
   3 H2O + YOR321W_M9_misf_G1 => 3 D-mannose + YOR321W_M9_misf_G2  (endoplasmic reticulum)

17982. YOR321W_M9_ERNG_FL_NG_Htm1p_Pdi1P complex ER demanosylation
   3 H2O + YOR321W_M9_misf_G2 => 3 D-mannose + YOR321W_M9_misf_G3  (endoplasmic reticulum)

17983. YOR321W M9 GPImisfoldII
   YOR321W_M9_misf_G3 => YOR321W_M9_misf_G4  (endoplasmic reticulum)

17984. YOR321W M9 sec Cue1p Ubc6p Ubc7p Hrd1p Hrd3p Der1p complex
   YOR321W_M9_misf_G4 => YOR321W_M9_misf_G5  (endoplasmic reticulum)

17985. YOR321W M9 ERADM2 sec Cue1p Ubc6p Ubc7p Doa10p complex
   YOR321W_M9_misf_G4 => YOR321W_M9_misf_G5  (endoplasmic reticulum)

17986. YOR321W M9 cycle accumulation
   YOR321W_M9_misf => YOR321W_M9_misf2  (endoplasmic reticulum)

17987. YOR321W M9 cycle accumulation sec acc kar2p complex
   190 H2O + 190 ATP + YOR321W_M9_misf2 => 190 H+ + 190 phosphate + 190 ADP + YOR321W_M9_misfolding_acc  (endoplasmic reticulum)

17988. YOR332W_Post_translation_PSTA_sec_RAC_complex
   YOR332W_peptide => YOR332W_translocate_1  (cytoplasm)

17989. YOR332W_Post_translation_PSTA_sec_Ssa1_Ydj1_Snl1_complex
   H2O + ATP + YOR332W_translocate_1 => H+ + phosphate + ADP + YOR332W_translocate_2  (cytoplasm)

17990. YOR332W_Post_translation_PSTA_sec_SEC61SEC63C_complex
   YOR332W_translocate_2 => YOR332W_translocate_3  (cytoplasm)

17991. YOR335C folding into c
   YOR335C_peptide => YOR335C_folding  (cytoplasm)

17992. YOR335C Misfolding
   YOR335C_folding => YOR335C_misfolding  (cytoplasm)

17993. YOR335C Misfolding
   YOR335C_misfolding => YOR335C_subunit  (cytoplasm)

17994. r_YOR335C_subunit_degradation
   1245 H2O + 1245 ATP + YOR335C_subunit => 1245 H+ + 1245 phosphate + 78 L-glutamate + 11 L-methionine + 68 L-alanine + 26 L-glutamine + 1245 ADP + 73 L-aspartate + 76 L-glycine + 35 L-arginine + 50 L-asparagine + 50 L-serine + 7 L-cysteine + 16 L-histidine + 56 L-isoleucine + 38 L-proline + 48 L-threonine + 8 L-tryptophan + 35 L-tyrosine + 79 L-leucine + 91 L-lysine + 53 L-phenylalanine + 61 L-valine  (cytoplasm)

17995. YOR347C folding into c
   YOR347C_peptide => YOR347C_folding  (cytoplasm)

17996. YOR347C Misfolding
   YOR347C_folding => YOR347C_misfolding  (cytoplasm)

17997. YOR347C Misfolding
   YOR347C_misfolding => YOR347C_subunit  (cytoplasm)

17998. r_YOR347C_subunit_degradation
   657 H2O + 657 ATP + YOR347C_subunit => 657 H+ + 657 phosphate + 23 L-glutamate + 12 L-methionine + 45 L-alanine + 19 L-glutamine + 657 ADP + 34 L-aspartate + 37 L-glycine + 29 L-arginine + 24 L-asparagine + 31 L-serine + 5 L-cysteine + 11 L-histidine + 45 L-isoleucine + 22 L-proline + 35 L-threonine + L-tryptophan + 11 L-tyrosine + 45 L-leucine + 25 L-lysine + 17 L-phenylalanine + 36 L-valine  (cytoplasm)

17999. YOR348C_Post_translation_PSTA_sec_RAC_complex
   YOR348C_peptide => YOR348C_translocate_1  (cytoplasm)

18000. YOR348C_Post_translation_PSTA_sec_Ssa1_Ydj1_Snl1_complex
   H2O + ATP + YOR348C_translocate_1 => H+ + phosphate + ADP + YOR348C_translocate_2  (cytoplasm)

18001. YOR348C_Post_translation_PSTA_sec_SEC61SEC63C_complex
   YOR348C_translocate_2 => YOR348C_translocate_3  (cytoplasm)

18002. YOR348C_ERNG_NG_OSTC_complex ER N-glycosylation
   2 Glucose(3)Mannose(9)GlucoseNAc(2)-PP-dolichol + YOR348C => 2 dolichyl phosphate + YOR348C_G3M9  (endoplasmic reticulum)

18003. YOR348C_ERNG_FLI_NG_Cwh41p_complex ER Glycan trimming I
   2 H2O + YOR348C_G3M9 => 2 D-glucose + YOR348C_G2M9  (endoplasmic reticulum)

18004. YOR348C_ERNG_FLII_NG_Rot2p_complex ER Glycan trimming II
   2 H2O + YOR348C_G2M9 => 2 D-glucose + YOR348C_G1M9  (endoplasmic reticulum)

18005. YOR348C_ERNG_FLIII_NG_Rot2p_complex ER Glycan trimming III
   2 H2O + YOR348C_G1M9 => 2 D-glucose + YOR348C_M9  (endoplasmic reticulum)

18006. YOR348C_ERNG_FLIV_NG_Mns1p_complex ER demanosylation I
   2 H2O + YOR348C_M9 => 2 D-mannose + YOR348C_M8  (endoplasmic reticulum)

18007. YOR348C_M8_COPII_TransM_ERGL1B_sec_Sec12p_Sar1p_Sec23p_Sec24p_Bet1p_Bos1p_complex Pre budding complex forming for soluble proteins
   H2O + GTP + YOR348C_M8 => H+ + phosphate + GDP + YOR348C_M8_COP_coated  (endoplasmic reticulum)

18008. YOR348C M9 ERAD misfold sec Kar2p complex
   16 H2O + 16 ATP + YOR348C_M9 => 16 H+ + 16 phosphate + 16 ADP + YOR348C_M9_misf  (endoplasmic reticulum)

18009. YOR348C M9 ERAD2B
   YOR348C_M9_misf => YOR348C_M9_misf_G1  (endoplasmic reticulum)

18010. YOR348C_M9_ER demanosylation_s_ERAD3A_sec_Mns1p_complex
   2 H2O + YOR348C_M9_misf_G1 => 2 D-mannose + YOR348C_M9_misf_G2  (endoplasmic reticulum)

18011. YOR348C_M9_ERNG_FL_NG_Htm1p_Pdi1P complex ER demanosylation
   2 H2O + YOR348C_M9_misf_G2 => 2 D-mannose + YOR348C_M9_misf_G3  (endoplasmic reticulum)